Path2Models BMID000000140700: Caprolactam degradation
Organism: Burkholderia pseudomallei (strain K96243)
4 reactions and 9 genes.
The model assigns no subsystems; reactions are grouped by the KEGG pathway of their KEGG reaction, so a group may be only a fragment of its pathway. Arrows are two-way because the pipeline did not curate directions.

- H2O + 2,3-didehydroadipoyl-CoA ⇌ 3-hydroxyadipyl-CoA in the intracellular. (3S)-3-hydroxyacyl-CoA hydro-lyase (EC 4.2.1.17), encoded by BPSL0391 or BPSL3040 or BPSL0063.
- H(+) + NADH(2-) + 3-oxoadipyl-CoA(5-) ⇌ 3-hydroxyadipyl-CoA + NAD(+) in the intracellular. (S)-3-hydroxyacyl-CoA:NAD+ oxidoreductase (EC 1.1.1.157, 1.1.1.35), encoded by BPSS0568 or BPSL0063 or MetaCyc_GJNI_426_MONOMER or MetaCyc_GJNI_1355_MONOMER.
- H2O + NADP(+) + 6-oxohexanoate ⇌ 2 H(+) + adipate(2-) + NADPH in the intracellular. 6-oxohexanoate:NADP oxidoreductase (EC 1.2.1.4, 1.2.1.63), encoded by BPSS0034 or BPSS0329.
- H2O + hexano-6-lactone ⇌ H(+) + 6-hydroxyhexanoate in the intracellular. epsilon-Caprolactone lactonohydrolase (EC 3.1.1.-, 3.1.1.17), encoded by BPSS0035.